Amino sugar and nucleotide sugar metabolism in Faecalibacterium sp. An122
Subsystem of 1965551.0 (lanl/friendlyNets), a genome-scale metabolic model of Faecalibacterium sp. An122. It holds 12 reactions and 10 genes.
The model file names no subsystems; reactions are grouped by the subsystem or pathway that their identifiers have in BiGG, VMH, KEGG or MetaCyc, so a group may be only a fragment of its pathway.

1. N-Acetylneuraminate pyruvate-lyase (N-acetyl-D-mannosamine-forming) (rxn01322_c0), EC 2.7.1.59, 4.1.3.3, 4.2.1.66
   Neu5Ac <=> N-Acetyl-D-mannosamine + Pyruvate  (cytosol)
   Genes: WP_087385090.1

2. N-acetylmuramate 6-phosphate hydro-lyase (N-acetyl-D-glucosamine 6-phosphate forming) (rxn08044_c0), EC 4.2.1.126
   MurNAc 6-phosphate + H2O <=> D-Lactate + H+ + N-Acetyl-D-glucosamine 6-phosphate  (cytosol)
   Genes: WP_143405359.1

3. N-Acetyl-D-glucosamine-6-phosphate amidohydrolase (rxn01484_c0), EC 3.5.1.25
   N-Acetyl-D-glucosamine 6-phosphate + H2O <=> Acetate + D-Glucosamine phosphate  (cytosol)
   Genes: WP_087247950.1

4. D-glucosamine-6-phosphate aminohydrolase (ketol isomerizing) (rxn00552_c0), EC 3.5.99.6
   H2O + D-Glucosamine phosphate => NH3 + D-fructose-6-phosphate  (cytosol)
   Genes: WP_087385531.1

5. D-Glucosamine 1-phosphate 1,6-phosphomutase (rxn01485_c0), EC 5.4.2.10
   D-Glucosamine1-phosphate <=> D-Glucosamine phosphate  (cytosol)
   Genes: WP_087382972.1

6. N-Acetyl-D-glucosamine 6-phosphate 2-epimerase (rxn01506_c0), EC 5.1.3.9
   N-Acetyl-D-glucosamine 6-phosphate <=> N-Acetylmannosamine 6-phosphate  (cytosol)
   Genes: WP_087385092.1

7. UDP-N-acetylmuramate:NADP+ oxidoreductase (rxn02285_c0), EC 1.1.1.158, 1.3.1.98
   NADP + UDP-MurNAc <=> UDP-N-acetylglucosamine enolpyruvate + NADPH + H+  (cytosol)
   Genes: WP_087382326.1

8. Acetyl-CoA:D-glucosamine-1-phosphate N-acetyltransferase (rxn03638_c0), EC 2.3.1.157
   D-Glucosamine1-phosphate + Acetyl-CoA => N-Acetyl-D-glucosamine1-phosphate + CoA + H+  (cytosol)
   Genes: WP_087368419.1 and WP_087368419.1

9. UTP:N-acetyl-alpha-D-glucosamine-1-phosphate uridylyltransferase (rxn00293_c0), EC 2.7.7.23
   UTP + N-Acetyl-D-glucosamine1-phosphate => PPi + UDP-N-acetylglucosamine  (cytosol)
   Genes: WP_087368419.1 and WP_087368419.1

10. Phosphoenolpyruvate:UDP-N-acetyl-D-glucosamine 1-carboxyvinyl-transferase (rxn00461_c0), EC 2.5.1.7
   UDP-N-acetylglucosamine + Phosphoenolpyruvate => Phosphate + UDP-N-acetylglucosamine enolpyruvate  (cytosol)
   Genes: WP_143405382.1 or WP_087248515.1

11. UDP-N-acetyl-D-glucosamine 4-epimerase (rxn00295_c0), EC 5.1.3.2, 5.1.3.7
   UDP-N-acetylglucosamine => UDP-N-acetyl-D-galactosamine  (cytosol)

12. UDP-N-acetyl-D-glucosamine 2-epimerase (rxn00297_c0), EC 5.1.3.14
   UDP-N-acetylglucosamine => UDP-N-acetyl-D-mannosamine  (cytosol)